Pyrimidine catabolism in Eggerthella lenta DSM 2243
Subsystem of AGORA 1.03 Eggerthella lenta DSM 2243, a genome-scale metabolic model of Eggerthella lenta DSM 2243. It holds 6 reactions and 2 genes.

1. DUTP Diphosphatase (DUTPDP), EC 3.6.1.-, 3.6.1.23, 3.6.1.9
   dUTP + Water => dUMP + proton + Diphosphate  (cytosol)
   Genes: g.1738.peg.1576

2. 5-Nucleotidase (dUMP) (NTD1), EC 3.1.3.5, 3.1.3.89
   dUMP + Water => Deoxyuridine + hydrogenphosphate  (cytosol)
   Genes: g.1738.peg.582

3. 5-Nucleotidase (UMP) (NTD2), EC 3.1.3.5
   Water + UMP => hydrogenphosphate + Uridine  (cytosol)
   Genes: g.1738.peg.582

4. 5-Nucleotidase (dCMP) (NTD3), EC 3.1.3.5, 3.1.3.89
   dCMP + Water => Deoxycytidine + hydrogenphosphate  (cytosol)
   Genes: g.1738.peg.582

5. 5-Nucleotidase (CMP) (NTD4), EC 3.1.3.5, 3.1.3.91
   CMP + Water => Cytidine + hydrogenphosphate  (cytosol)
   Genes: g.1738.peg.582

6. 5-Nucleotidase (dTMP) (NTD5), EC 3.1.3.35, 3.1.3.5, 3.1.3.89
   dTMP + Water => hydrogenphosphate + Thymidine  (cytosol)
   Genes: g.1738.peg.582